A KEGG organism pathway
Organism: Helicobacter pylori SNT49 (Prokaryotes > Bacteria > Campylobacterota > Helicobacter)
Derived from the reference map by orthology, which does not show that the pathway is active here.

Interactions and regulation (reference wiring, genes placed by orthology):
- HPSNT_04135 [moaD] activates HPSNT_04130 [MOCS2B].

Genes:
- HPSNT_01285: cysteine desulfurase [K04487; EC 2.8.1.7]
- mnmA (HPSNT_06695): tRNA-specific 2-thiouridylase MnmA [K00566; EC 2.8.1.13]
- HPSNT_00055: hypothetical protein [K00566; EC 2.8.1.13]
- HPSNT_04130: molybdopterin converting factor, subunit 2 [K03635; EC 2.8.1.12]
- moaA (HPSNT_03965): molybdenum cofactor biosynthesis protein A [K03639; EC 4.1.99.22]
- HPSNT_04135: molybdopterin converting factor, subunit 1 [K03636]
- moaC (HPSNT_04120): molybdenum cofactor biosynthesis protein MoaC [K03637; EC 4.6.1.17]
- mogA (HPSNT_04125): molybdenum cofactor biosynthesis protein MogA [K03831; EC 2.7.7.75]

This pathway is Sulfur relay system - Helicobacter pylori SNT49.
KEGG pathway hen04122
Class: Genetic Information Processing > Folding, sorting and degradation

Ubiquitin and ubiquitin-like proteins (Ubls) are signalling messengers that control many cellular functions, such as cell proliferation, apoptosis, and DNA repair. It is suggested that Ub-protein modification evolved from prokaryotic sulfurtransfer systems. Molybdenum cofactor (Moco) and thiamin are sulfur-containing cofactors whose biosynthesis includes a key sulfur transfer step that uses unique sulfur carrier proteins, MoaD and ThiS. Ubiquitin, MoaD, and ThiS are all structurally related proteins whose C-termini are activated through adenylation by homologous E1-like enzymes. s2T biosynthesis may share similar chemistry with Moco and thiamin synthesis. In Saccharomyces cerevisiae, Urm1 and Uba4 function as part of a ubl protein conjugation system, though they have sequence homology to bacterial sulfur-transfer enzymes and the ability to function in sulfur transfer.
